One subsystem of SRR9220057.asm1 (Gibbons-Lab/2021_microbiome_course_data), a genome-scale metabolic model of an organism or community that the file does not name: 17 reactions and 25 genes.
The model file names no subsystems; reactions are grouped by the subsystem or pathway that their identifiers have in BiGG, VMH, KEGG or MetaCyc, so a group may be only a fragment of its pathway.

reaction | equation | compartment | EC | gene rule | PMID
Alkaline phosphatase  Dihydroneopterin | 2-Amino-4-hydroxy-6-(erythro-1,2,3-trihydroxypropyl)dihydropteridine triphosphate + 3 H2O -> Dihydroneopterin + 2 H+ + 3 Phosphate | cytosol | 3.1.3.1 | k141_2632_12 or k141_987_36 | -
Folate reductase | Folate + NADPH + H+ -> 7,8-Dihydrofolate + NADP+ | cytosol | 1.5.1.3 | k141_102_63 | -
Glycolaldehyde dehydrogenase | Glycolaldehyde + H2O + NAD+ -> Glycolate + 2 H+ + NADH | cytosol | 1.2.1.21 | k141_1496_12 or k141_2666_9 or k141_2734_13 or k141_2897_52 or k141_3177_1 or k141_737_6 or k141_998_2 | -
2-amino-4-hydroxy-6-hydroxymethyldihydropteridine diphosphokinase | 2 Amino 4 hydroxy 6 hydroxymethyl 7 8 dihydropteridine + ATP -> 2 Amino 4 hydroxy 6 hydroxymethyl 7 8 dihydropteridine diphosphate + AMP + H+ | cytosol | - | k141_142_9 or k141_770_46 | -
Dihydropteroate synthase | 2 Amino 4 hydroxy 6 hydroxymethyl 7 8 dihydropteridine diphosphate + 4-Aminobenzoate -> Dihydropteroate + Diphosphate | cytosol | 2.5.1.15 | k141_770_46 | -
Aminomethyltransferase | 5-Formyltetrahydrofolate + H+ -> H2O + 5,10-Methenyltetrahydrofolate | cytosol | 2.1.2.10 | k141_858_15 or k141_858_21 | -
Methenyltetrahydrofolate cyclohydrolase | H2O + 5,10-Methenyltetrahydrofolate <-> 10-Formyltetrahydrofolate + H+ | cytosol | 1.5.1.15, 3.5.4.9 | k141_1296_1 or k141_790_4 | -
Formyltetrahydrofolate deformylase | 10-Formyltetrahydrofolate + H2O -> Formate + H+ + 5,6,7,8-Tetrahydrofolate | cytosol | 3.5.1.10 | k141_506_7 | -
Formate-tetrahydrofolate ligase | ATP + Formate + 5,6,7,8-Tetrahydrofolate -> 10-Formyltetrahydrofolate + ADP + Phosphate | cytosol | 6.3.4.3 | k141_1296_1 or k141_790_4 | -
Glycine Cleavage System | Glycine + NAD+ + 5,6,7,8-Tetrahydrofolate -> CO2 + 5,10-Methylenetetrahydrofolate + NADH + Ammonium | cytosol | 1.4.4.2, 1.8.1.4, 2.1.2.10 | k141_858_22 or (k141_2740_21 and k141_858_21 and k141_858_22 and k141_858_23) | -
Methylenetetrahydrofolate dehydrogenase (NADP) | 5,10-Methylenetetrahydrofolate + NADP+ <-> 5,10-Methenyltetrahydrofolate + NADPH | cytosol | 1.5.1.5 | k141_1296_1 or k141_790_4 | -
Methenyltetrahydrofolate cyclohydrolase | H2O + 5,10-Methenyltetrahydrofolate -> 10-Formyltetrahydrofolate + H+ | cytosol | 1.5.1.15, 3.5.4.9 | k141_790_4 | -
Tetrahydrofolate aminomethyltransferase | H2O + 5,10-Methenyltetrahydrofolate -> 5-Formyltetrahydrofolate + H+ | cytosol | 2.1.2.10 | k141_2900_32 | -
5 formethyltetrahydrofolate cyclo ligase | 5-Formyltetrahydrofolate + ATP -> ADP + 5,10-Methenyltetrahydrofolate + Phosphate | cytosol | 6.3.3.2 | k141_858_15 | -
Methylenetetrahydrofolate dehydrogenase  NAD | 5,10-Methylenetetrahydrofolate + NAD+ -> 5,10-Methenyltetrahydrofolate + NADH | cytosol | 1.5.1.15 | k141_536_2 or k141_790_4 | -
5,10-methylenetetrahydrofolate reductase (NADH) | 2 H+ + 5,10-Methylenetetrahydrofolate + NADH -> 5-Methyltetrahydrofolate + NAD+ | cytosol | 1.5.1.20 | k141_60_47 | -
5 10 methylenetetrahydrofolatereductase  NADPH | 2 H+ + 5,10-Methylenetetrahydrofolate + NADPH -> 5-Methyltetrahydrofolate + NADP+ | cytosol | 1.5.1.20 | k141_2766_1 or k141_536_11 or k141_60_47 | -

Subsystem: Folate Metabolism